AGORA2 Romboutsia nov ERR1022465: Fatty acid synthesis
Organism: Romboutsia nov ERR1022465
76 reactions and 5 genes.

1. 3-oxoacyl-[acyl-carrier-protein] synthase (n-C10:0) (3OAS100), EC 2.3.1.41
   H+ + Malonyl-[acyl-carrier protein] + Octanoyl-ACP (n-C8:0ACP) → 3-Oxodecanoyl-[acyl-carrier protein] + acyl carrier protein + CO2  (cytosol)
   Genes: ERR1022465.contigs.RAST.CDS.965 and ERR1022465.contigs.RAST.CDS.970

2. 3-oxoacyl-[acyl-carrier-protein] reductase (n-C10:0) (3OAR100), EC 1.1.1.100
   3-Oxodecanoyl-[acyl-carrier protein] + H+ + NADPH ⇌ (R)-3-Hydroxydecanoyl-[acyl-carrier protein] + NADP+  (cytosol)
   Genes: ERR1022465.contigs.RAST.CDS.968 or ERR1022465.contigs.RAST.CDS.2298 or ERR1022465.contigs.RAST.CDS.3044

3. 10-methyl-undecanoyl-ACPmalonyl-[acyl-carrier-protein] C-acyltransferase (decarboxylating) (3OAS10M11), EC 2.3.1.41
   10-methyl-undecanoyl-ACP + H+ + Malonyl-[acyl-carrier protein] → 12-methyl-3-oxo-tridecanoyl-ACP + acyl carrier protein + CO2  (cytosol)
   Genes: ERR1022465.contigs.RAST.CDS.970 and ERR1022465.contigs.RAST.CDS.965

4. 12-methyl-3-oxo-tridecanoyl-ACPNADP+ oxidoreductase (3OAR12M13), EC 1.1.1.100
   12-methyl-3-oxo-tridecanoyl-ACP + H+ + NADPH ⇌ 12-methyl-3-hydroxy-tridecanoyl-ACP + NADP+  (cytosol)
   Genes: ERR1022465.contigs.RAST.CDS.3044 or ERR1022465.contigs.RAST.CDS.2298 or ERR1022465.contigs.RAST.CDS.968

5. 3-oxoacyl-[acyl-carrier-protein] synthase (n-C12:0) (3OAS120), EC 2.3.1.41
   Decanoyl-ACP (n-C10:0ACP) + H+ + Malonyl-[acyl-carrier protein] → 3-Oxododecanoyl-[acyl-carrier protein] + acyl carrier protein + CO2  (cytosol)
   Genes: ERR1022465.contigs.RAST.CDS.965 and ERR1022465.contigs.RAST.CDS.970

6. 3-oxoacyl-[acyl-carrier-protein] reductase (n-C12:0) (3OAR120), EC 1.1.1.100
   3-Oxododecanoyl-[acyl-carrier protein] + H+ + NADPH ⇌ (R)-3-Hydroxydodecanoyl-[acyl-carrier protein] + NADP+  (cytosol)
   Genes: ERR1022465.contigs.RAST.CDS.3044 or ERR1022465.contigs.RAST.CDS.2298 or ERR1022465.contigs.RAST.CDS.968

7. 12-methyl-tridecanoyl-ACPmalonyl-[acyl-carrier-protein] C-acyltransferase (decarboxylating) (3OAS12M13), EC 2.3.1.41
   12-methyl-tridecanoyl-ACP + H+ + Malonyl-[acyl-carrier protein] → 14-methyl-3-oxo-pentadecanoyl-ACP + acyl carrier protein + CO2  (cytosol)
   Genes: ERR1022465.contigs.RAST.CDS.970 and ERR1022465.contigs.RAST.CDS.965

8. 14-methyl-3-oxo-pentadecanoyl-ACPNADP+ oxidoreductase (3OAR14M15), EC 1.1.1.100
   14-methyl-3-oxo-pentadecanoyl-ACP + H+ + NADPH ⇌ 14-methyl-3-hydroxy-pentadecanoyl-ACP + NADP+  (cytosol)
   Genes: ERR1022465.contigs.RAST.CDS.3044 or ERR1022465.contigs.RAST.CDS.968 or ERR1022465.contigs.RAST.CDS.2298

9. 3-oxoacyl-[acyl-carrier-protein] synthase (n-C14:0) (3OAS140), EC 2.3.1.41
   Dodecanoyl-ACP (n-C12:0ACP) + H+ + Malonyl-[acyl-carrier protein] → 3-Oxotetradecanoyl-[acyl-carrier protein] + acyl carrier protein + CO2  (cytosol)
   Genes: ERR1022465.contigs.RAST.CDS.970 and ERR1022465.contigs.RAST.CDS.965

10. 3-oxoacyl-[acyl-carrier-protein] reductase (n-C14:0) (3OAR140), EC 1.1.1.100
   3-Oxotetradecanoyl-[acyl-carrier protein] + H+ + NADPH ⇌ (R)-3-Hydroxytetradecanoyl-[acyl-carrier protein] + NADP+  (cytosol)
   Genes: ERR1022465.contigs.RAST.CDS.3044 or ERR1022465.contigs.RAST.CDS.2298 or ERR1022465.contigs.RAST.CDS.968

11. 3-oxoacyl-[acyl-carrier-protein] synthase (n-C16:0) (3OAS160), EC 2.3.1.41
   H+ + Malonyl-[acyl-carrier protein] + Myristoyl-ACP (n-C14:0ACP) → 3-Oxohexadecanoyl-[acyl-carrier protein] + acyl carrier protein + CO2  (cytosol)
   Genes: ERR1022465.contigs.RAST.CDS.965 and ERR1022465.contigs.RAST.CDS.970

12. 3-oxoacyl-[acyl-carrier-protein] reductase (n-C16:0) (3OAR160), EC 1.1.1.100
   3-Oxohexadecanoyl-[acyl-carrier protein] + H+ + NADPH ⇌ R-3-hydroxypalmitoyl-[acyl-carrier protein] + NADP+  (cytosol)
   Genes: ERR1022465.contigs.RAST.CDS.3044 or ERR1022465.contigs.RAST.CDS.968 or ERR1022465.contigs.RAST.CDS.2298

13. 3-oxoacyl-[acyl-carrier-protein] synthase (n-C18:0) (3OAS180), EC 2.3.1.41
   H+ + Malonyl-[acyl-carrier protein] + Palmitoyl-ACP (n-C16:0ACP) → 3-Oxooctadecanoyl-[acyl-carrier protein] + acyl carrier protein + CO2  (cytosol)
   Genes: ERR1022465.contigs.RAST.CDS.970 and ERR1022465.contigs.RAST.CDS.965

14. 3-oxoacyl-[acyl-carrier-protein] reductase (n-C18:0) (3OAR180), EC 1.1.1.100
   3-Oxooctadecanoyl-[acyl-carrier protein] + H+ + NADPH ⇌ (R)-3-Hydroxyoctadecanoyl-[acyl-carrier protein] + NADP+  (cytosol)
   Genes: ERR1022465.contigs.RAST.CDS.2298 or ERR1022465.contigs.RAST.CDS.968 or ERR1022465.contigs.RAST.CDS.3044

15. 2-methylpropionyl-ACPmalonyl-[acyl-carrier-protein] C-acyltransferase (decarboxylating) (3OAS2M3), EC 2.3.1.41
   2-methylpropionyl-ACP,isobutyryl-ACP + H+ + Malonyl-[acyl-carrier protein] → 4-methyl-3-oxo-pentanoyl-ACP + acyl carrier protein + CO2  (cytosol)
   Genes: ERR1022465.contigs.RAST.CDS.965 and ERR1022465.contigs.RAST.CDS.970

16. 4-methyl-3-oxo-pentanoyl-ACPNADP+ oxidoreductase (3OAR4M5), EC 1.1.1.100
   4-methyl-3-oxo-pentanoyl-ACP + H+ + NADPH ⇌ 4-methyl-3-hydroxy-pentanoyl-ACP + NADP+  (cytosol)
   Genes: ERR1022465.contigs.RAST.CDS.2298 or ERR1022465.contigs.RAST.CDS.968 or ERR1022465.contigs.RAST.CDS.3044

17. 3-methylbutanoyl-ACPmalonyl-[acyl-carrier-protein] C-acyltransferase (decarboxylating) (3OAS3M4), EC 2.3.1.41
   3-methylbutanoyl-ACP,isovaleryl-ACP + H+ + Malonyl-[acyl-carrier protein] → 5-methyl-3-oxo-hexanoyl-ACP + acyl carrier protein + CO2  (cytosol)
   Genes: ERR1022465.contigs.RAST.CDS.965 and ERR1022465.contigs.RAST.CDS.970

18. 5-methyl-3-oxo-hexanoyl-ACPNADP+ oxidoreductase (3OAR5M6), EC 1.1.1.100
   5-methyl-3-oxo-hexanoyl-ACP + H+ + NADPH ⇌ 5-methyl-3-hydroxy-hexanoyl-ACP + NADP+  (cytosol)
   Genes: ERR1022465.contigs.RAST.CDS.3044 or ERR1022465.contigs.RAST.CDS.968 or ERR1022465.contigs.RAST.CDS.2298

19. 5-methyl-3-hydroxy-hexanoyl-ACP hydro-lyase (3HAD5M6), EC 4.2.1.59
   5-methyl-3-hydroxy-hexanoyl-ACP → 5-methyl-trans-hex-2-enoyl-ACP + H2O  (cytosol)

20. 5-methyl-trans-hex-2-enoyl-ACPNAD+ oxidoreductase (A-specific) (EAR5M6x), EC 1.3.1.9
   5-methyl-trans-hex-2-enoyl-ACP + H+ + NADH → 5-methyl-hexanoyl-ACP + NAD+  (cytosol)

21. 5-methyl-hexanoyl-ACPmalonyl-[acyl-carrier-protein] C-acyltransferase (decarboxylating) (3OAS5M6), EC 2.3.1.41
   5-methyl-hexanoyl-ACP + H+ + Malonyl-[acyl-carrier protein] → 7-methyl-3-oxo-octanoyl-ACP + acyl carrier protein + CO2  (cytosol)
   Genes: ERR1022465.contigs.RAST.CDS.970 and ERR1022465.contigs.RAST.CDS.965

22. 7-methyl-3-oxo-octanoyl-ACPNADP+ oxidoreductase (3OAR7M8), EC 1.1.1.100
   7-methyl-3-oxo-octanoyl-ACP + H+ + NADPH ⇌ 7-methyl-3-hydroxy-octanoyl-ACP + NADP+  (cytosol)
   Genes: ERR1022465.contigs.RAST.CDS.968 or ERR1022465.contigs.RAST.CDS.2298 or ERR1022465.contigs.RAST.CDS.3044

23. 7-methyl-3-hydroxy-octanoyl-ACP hydro-lyase (3HAD7M8), EC 4.2.1.59
   7-methyl-3-hydroxy-octanoyl-ACP → 7-methyl-trans-oct-2-enoyl-ACP + H2O  (cytosol)

24. 7-methyl-trans-oct-2-enoyl-ACPNAD+ oxidoreductase (A-specific) (EAR7M8x), EC 1.3.1.9
   7-methyl-trans-oct-2-enoyl-ACP + H+ + NADH → 7-methyl-octanoyl-ACP + NAD+  (cytosol)

25. 7-methyl-octanoyl-ACPmalonyl-[acyl-carrier-protein] C-acyltransferase (decarboxylating) (3OAS7M8), EC 2.3.1.41
   7-methyl-octanoyl-ACP + H+ + Malonyl-[acyl-carrier protein] → 9-methyl-3-oxo-decanoyl-ACP + acyl carrier protein + CO2  (cytosol)
   Genes: ERR1022465.contigs.RAST.CDS.970 and ERR1022465.contigs.RAST.CDS.965

26. 9-methyl-3-oxo-decanoyl-ACPNADP+ oxidoreductase (3OAR9M10), EC 1.1.1.100
   9-methyl-3-oxo-decanoyl-ACP + H+ + NADPH ⇌ 9-methyl-3-hydroxy-decanoyl-ACP + NADP+  (cytosol)
   Genes: ERR1022465.contigs.RAST.CDS.3044 or ERR1022465.contigs.RAST.CDS.2298 or ERR1022465.contigs.RAST.CDS.968

27. 9-methyl-3-hydroxy-decanoyl-ACP hydro-lyase (3HAD9M10), EC 4.2.1.59
   9-methyl-3-hydroxy-decanoyl-ACP → 9-methyl-trans-dec-2-enoyl-ACP + H2O  (cytosol)

28. 9-methyl-trans-dec-2-enoyl-ACPNAD+ oxidoreductase (A-specific) (EAR9M10x), EC 1.3.1.9
   9-methyl-trans-dec-2-enoyl-ACP + H+ + NADH → 9-methyl-decanoyl-ACP + NAD+  (cytosol)

29. 9-methyl-decanoyl-ACPmalonyl-[acyl-carrier-protein] C-acyltransferase (decarboxylating) (3OAS9M10), EC 2.3.1.41
   9-methyl-decanoyl-ACP + H+ + Malonyl-[acyl-carrier protein] → 11-methyl-3-oxo-dodecanoyl-ACP + acyl carrier protein + CO2  (cytosol)
   Genes: ERR1022465.contigs.RAST.CDS.965 and ERR1022465.contigs.RAST.CDS.970

30. 11-methyl-3-oxo-dodecanoyl-ACPNADP+ oxidoreductase (3OAR11M12), EC 1.1.1.100
   11-methyl-3-oxo-dodecanoyl-ACP + H+ + NADPH ⇌ 11-methyl-3-hydroxy-dodecanoyl-ACP + NADP+  (cytosol)
   Genes: ERR1022465.contigs.RAST.CDS.3044 or ERR1022465.contigs.RAST.CDS.968 or ERR1022465.contigs.RAST.CDS.2298

31. 11-methyl-3-hydroxy-dodecanoyl-ACP hydro-lyase (3HAD11M12), EC 4.2.1.59
   11-methyl-3-hydroxy-dodecanoyl-ACP → 11-methyl-trans-dodec-2-enoyl-ACP + H2O  (cytosol)

32. 11-methyl-trans-dodec-2-enoyl-ACPNAD+ oxidoreductase (A-specific) (EAR11M12x), EC 1.3.1.9
   11-methyl-trans-dodec-2-enoyl-ACP + H+ + NADH → 11-methyl-dodecanoyl-ACP + NAD+  (cytosol)

33. 11-methyl-dodecanoyl-ACPmalonyl-[acyl-carrier-protein] C-acyltransferase (decarboxylating) (3OAS11M12), EC 2.3.1.41
   11-methyl-dodecanoyl-ACP + H+ + Malonyl-[acyl-carrier protein] → 13-methyl-3-oxo-tetra-decanoyl-ACP + acyl carrier protein + CO2  (cytosol)
   Genes: ERR1022465.contigs.RAST.CDS.970 and ERR1022465.contigs.RAST.CDS.965

34. 13-methyl-3-oxo-tetra-decanoyl-ACPNADP+ oxidoreductase (3OAR13M14), EC 1.1.1.100
   13-methyl-3-oxo-tetra-decanoyl-ACP + H+ + NADPH ⇌ 13-methyl-3-hydroxy-tetra-decanoyl-ACP + NADP+  (cytosol)
   Genes: ERR1022465.contigs.RAST.CDS.968 or ERR1022465.contigs.RAST.CDS.2298 or ERR1022465.contigs.RAST.CDS.3044

35. 13-methyl-3-hydroxy-tetra-decanoyl-ACP hydro-lyase (3HAD13M14), EC 4.2.1.59
   13-methyl-3-hydroxy-tetra-decanoyl-ACP → 13-methyl-trans-tetra-dec-2-enoyl-ACP + H2O  (cytosol)

36. 13-methyl-trans-tetra-dec-2-enoyl-ACPNAD+ oxidoreductase (A-specific) (EAR13M14x), EC 1.3.1.9
   13-methyl-trans-tetra-dec-2-enoyl-ACP + H+ + NADH → 13-methyl-tetra-decanoyl-ACP + NAD+  (cytosol)

37. 13-methyl-tetra-decanoyl-ACPmalonyl-[acyl-carrier-protein] C-acyltransferase (decarboxylating) (3OAS13M14), EC 2.3.1.41
   13-methyl-tetra-decanoyl-ACP + H+ + Malonyl-[acyl-carrier protein] → 15-methyl-3-oxo-hexa-decanoyl-ACP + acyl carrier protein + CO2  (cytosol)
   Genes: ERR1022465.contigs.RAST.CDS.970 and ERR1022465.contigs.RAST.CDS.965

38. 15-methyl-3-oxo-hexa-decanoyl-ACPNADP+ oxidoreductase (3OAR15M16), EC 1.1.1.100
   15-methyl-3-oxo-hexa-decanoyl-ACP + H+ + NADPH ⇌ 15-methyl-3-hydroxy-hexa-decanoyl-ACP + NADP+  (cytosol)
   Genes: ERR1022465.contigs.RAST.CDS.2298 or ERR1022465.contigs.RAST.CDS.968 or ERR1022465.contigs.RAST.CDS.3044

39. 15-methyl-3-hydroxy-hexa-decanoyl-ACP hydro-lyase (3HAD15M16), EC 4.2.1.59
   15-methyl-3-hydroxy-hexa-decanoyl-ACP → 15-methyl-trans-hexa-dec-2-enoyl-ACP + H2O  (cytosol)

40. 15mtpalm2eACP[c][e]:nad[c]P+ oxidoreductase (A-specific) (EAR15M16), EC 1.3.1.10
   15-methyl-trans-hexa-dec-2-enoyl-ACP + H+ + NADPH → 15-methyl-hexa-decanoyl-ACP + NADP+  (cytosol)

41. 4-methyl-3-oxo-hexanoyl-ACPmalonyl-[acyl-carrier-protein] C-acyltransferase (decarboxylating) (3OAS4M3O6), EC 2.3.1.41
   2-methylbutanoyl-ACP,2-methylbutyryl-ACP + H+ + Malonyl-[acyl-carrier protein] → 4-methyl-3-oxo-hexanoyl-ACP + acyl carrier protein + CO2  (cytosol)
   Genes: ERR1022465.contigs.RAST.CDS.970 and ERR1022465.contigs.RAST.CDS.965

42. 4-methyl-3-oxo-hexanoyl-ACPNADP+ oxidoreductase (3OAR4M6), EC 1.1.1.100
   4-methyl-3-oxo-hexanoyl-ACP + H+ + NADPH ⇌ 4-methyl-3-hydroxy-hexanoyl-ACP + NADP+  (cytosol)
   Genes: ERR1022465.contigs.RAST.CDS.3044 or ERR1022465.contigs.RAST.CDS.968 or ERR1022465.contigs.RAST.CDS.2298

43. 4-methyl-3-hydroxy-hexanoyl-ACP hydro-lyase (3HAD4M6), EC 4.2.1.59
   4-methyl-3-hydroxy-hexanoyl-ACP → 4-methyl-trans-hex-2-enoyl-ACP + H2O  (cytosol)

44. 4-methyl-trans-hex-2-enoyl-ACPNAD+ oxidoreductase (A-specific) (EAR4M6x), EC 1.3.1.9
   4-methyl-trans-hex-2-enoyl-ACP + H+ + NADH → 4-methyl-hexanoyl-ACP + NAD+  (cytosol)

45. 4-methyl-hexanoyl-ACPmalonyl-[acyl-carrier-protein] C-acyltransferase (decarboxylating) (3OAS4M6), EC 2.3.1.41
   4-methyl-hexanoyl-ACP + H+ + Malonyl-[acyl-carrier protein] → 6-methyl-3-oxo-octanoyl-ACP + acyl carrier protein + CO2  (cytosol)
   Genes: ERR1022465.contigs.RAST.CDS.965 and ERR1022465.contigs.RAST.CDS.970

46. 6-methyl-3-oxo-octanoyl-ACPNADP+ oxidoreductase (3OAR6M8), EC 1.1.1.100
   6-methyl-3-oxo-octanoyl-ACP + H+ + NADPH ⇌ 6-methyl-3-hydroxy-octanoyl-ACP + NADP+  (cytosol)
   Genes: ERR1022465.contigs.RAST.CDS.968 or ERR1022465.contigs.RAST.CDS.2298 or ERR1022465.contigs.RAST.CDS.3044

47. 6-methyl-3-hydroxy-octanoyl-ACP hydro-lyase (3HAD6M8), EC 4.2.1.59
   6-methyl-3-hydroxy-octanoyl-ACP → 6-methyl-trans-oct-2-enoyl-ACP + H2O  (cytosol)

48. 6-methyl-trans-oct-2-enoyl-ACPNAD+ oxidoreductase (A-specific) (EAR6M8x), EC 1.3.1.9
   6-methyl-trans-oct-2-enoyl-ACP + H+ + NADH → 6-methyl-octanoyl-ACP + NAD+  (cytosol)

49. 6-methyl-octanoyl-ACPmalonyl-[acyl-carrier-protein] C-acyltransferase (decarboxylating) (3OAS6M8), EC 2.3.1.41
   6-methyl-octanoyl-ACP + H+ + Malonyl-[acyl-carrier protein] → 8-methyl-3-oxo-decanoyl-ACP + acyl carrier protein + CO2  (cytosol)
   Genes: ERR1022465.contigs.RAST.CDS.970 and ERR1022465.contigs.RAST.CDS.965

50. 8-methyl-3-oxo-decanoyl-ACPNADP+ oxidoreductase (3OAR8M10), EC 1.1.1.100
   8-methyl-3-oxo-decanoyl-ACP + H+ + NADPH ⇌ 8-methyl-3-hydroxy-decanoyl-ACP + NADP+  (cytosol)
   Genes: ERR1022465.contigs.RAST.CDS.3044 or ERR1022465.contigs.RAST.CDS.2298 or ERR1022465.contigs.RAST.CDS.968

51. 8-methyl-3-hydroxy-decanoyl-ACP hydro-lyase (3HAD8M10), EC 4.2.1.59
   8-methyl-3-hydroxy-decanoyl-ACP → 8-methyl-trans-dec-2-enoyl-ACP + H2O  (cytosol)

52. 8-methyl-trans-dec-2-enoyl-ACPNAD+ oxidoreductase (A-specific) (EAR8M10x), EC 1.3.1.9
   8-methyl-trans-dec-2-enoyl-ACP + H+ + NADH → 8-methyl-decanoyl-ACP + NAD+  (cytosol)

53. 8-methyl-decanoyl-ACPmalonyl-[acyl-carrier-protein] C-acyltransferase (decarboxylating) (3OAS8M10), EC 2.3.1.41
   8-methyl-decanoyl-ACP + H+ + Malonyl-[acyl-carrier protein] → 10-methyl-3-oxo-dodecanoyl-ACP + acyl carrier protein + CO2  (cytosol)
   Genes: ERR1022465.contigs.RAST.CDS.965 and ERR1022465.contigs.RAST.CDS.970

54. 10-methyl-3-oxo-dodecanoyl-ACPNADP+ oxidoreductase (3OAR10M12), EC 1.1.1.100
   10-methyl-3-oxo-dodecanoyl-ACP + H+ + NADPH ⇌ 10-methyl-3-hydroxy-dodecanoyl-ACP + NADP+  (cytosol)
   Genes: ERR1022465.contigs.RAST.CDS.3044 or ERR1022465.contigs.RAST.CDS.2298 or ERR1022465.contigs.RAST.CDS.968

55. 10-methyl-3-hydroxy-dodecanoyl-ACP hydro-lyase (3HAD10M12), EC 4.2.1.59
   10-methyl-3-hydroxy-dodecanoyl-ACP → 10-methyl-trans-dodec-2-enoyl-ACP + H2O  (cytosol)

56. 10mtddec2eACP[c][e]:nad[c]P+ oxidoreductase (A-specific) (EAR10M12), EC 1.3.1.10
   10-methyl-trans-dodec-2-enoyl-ACP + H+ + NADPH → 10-methyl-dodecanoyl-ACP + NADP+  (cytosol)

57. 10-methyl-dodecanoyl-ACPmalonyl-[acyl-carrier-protein] C-acyltransferase (decarboxylating) (3OAS10M12), EC 2.3.1.41
   10-methyl-dodecanoyl-ACP + H+ + Malonyl-[acyl-carrier protein] → 12-methyl-3-oxo-tetra-decanoyl-ACP + acyl carrier protein + CO2  (cytosol)
   Genes: ERR1022465.contigs.RAST.CDS.970 and ERR1022465.contigs.RAST.CDS.965

58. 12-methyl-3-oxo-tetra-decanoyl-ACPNADP+ oxidoreductase (3OAR12M14), EC 1.1.1.100
   12-methyl-3-oxo-tetra-decanoyl-ACP + H+ + NADPH ⇌ 12-methyl-3-hydroxy-tetra-decanoyl-ACP + NADP+  (cytosol)
   Genes: ERR1022465.contigs.RAST.CDS.3044 or ERR1022465.contigs.RAST.CDS.968 or ERR1022465.contigs.RAST.CDS.2298

59. 12-methyl-3-hydroxy-tetra-decanoyl-ACP hydro-lyase (3HAD12M14), EC 4.2.1.59
   12-methyl-3-hydroxy-tetra-decanoyl-ACP → 12-methyl-trans-tetra-dec-2-enoyl-ACP + H2O  (cytosol)

60. 12-methyl-trans-tetra-dec-2-enoyl-ACPNAD+ oxidoreductase (A-specific) (EAR12M14x), EC 1.3.1.9
   12-methyl-trans-tetra-dec-2-enoyl-ACP + H+ + NADH → 12-methyl-tetra-decanoyl-ACP + NAD+  (cytosol)

61. 12-methyl-tetra-decanoyl-ACPmalonyl-[acyl-carrier-protein] C-acyltransferase (decarboxylating) (3OAS12M14), EC 2.3.1.41
   12-methyl-tetra-decanoyl-ACP + H+ + Malonyl-[acyl-carrier protein] → 14-methyl-3-oxo-hexa-decanoyl-ACP + acyl carrier protein + CO2  (cytosol)
   Genes: ERR1022465.contigs.RAST.CDS.965 and ERR1022465.contigs.RAST.CDS.970

62. 14-methyl-3-oxo-hexa-decanoyl-ACPNADP+ oxidoreductase (3OAR14M16), EC 1.1.1.100
   14-methyl-3-oxo-hexa-decanoyl-ACP + H+ + NADPH ⇌ 14-methyl-3-hydroxy-hexa-decanoyl-ACP + NADP+  (cytosol)
   Genes: ERR1022465.contigs.RAST.CDS.968 or ERR1022465.contigs.RAST.CDS.2298 or ERR1022465.contigs.RAST.CDS.3044

63. 14-methyl-3-hydroxy-hexa-decanoyl-ACP hydro-lyase (3HAD14M16), EC 4.2.1.59
   14-methyl-3-hydroxy-hexa-decanoyl-ACP → 14-methyl-trans-hexa-dec-2-enoyl-ACP + H2O  (cytosol)

64. 14mtpalm2eACP[c][e]:nad[c]P+ oxidoreductase (A-specific) (EAR14M16), EC 1.3.1.10
   14-methyl-trans-hexa-dec-2-enoyl-ACP + H+ + NADPH → 14-methyl-hexa-decanoyl-ACP + NADP+  (cytosol)

65. 4-methyl-pentanoyl-ACPmalonyl-[acyl-carrier-protein] C-acyltransferase (decarboxylating) (3OAS4M5), EC 2.3.1.41
   4-methyl-pentanoyl-ACP + H+ + Malonyl-[acyl-carrier protein] → 6-methyl-3-oxo-heptanoyl-ACP + acyl carrier protein + CO2  (cytosol)
   Genes: ERR1022465.contigs.RAST.CDS.970 and ERR1022465.contigs.RAST.CDS.965

66. 6-methyl-3-oxo-heptanoyl-ACPNADP+ oxidoreductase (3OAR6M7), EC 1.1.1.100
   6-methyl-3-oxo-heptanoyl-ACP + H+ + NADPH ⇌ 6-methyl-3-hydroxy-heptanoyl-ACP + NADP+  (cytosol)
   Genes: ERR1022465.contigs.RAST.CDS.3044 or ERR1022465.contigs.RAST.CDS.968 or ERR1022465.contigs.RAST.CDS.2298

67. 3-oxoacyl-[acyl-carrier-protein] synthase (n-C6:0) (3OAS60), EC 2.3.1.41
   Butyryl-ACP (n-C4:0ACP) + H+ + Malonyl-[acyl-carrier protein] → 3-Oxohexanoyl-[acyl-carrier protein] + acyl carrier protein + CO2  (cytosol)
   Genes: ERR1022465.contigs.RAST.CDS.965 and ERR1022465.contigs.RAST.CDS.970

68. 3-oxoacyl-[acyl-carrier-protein] reductase (n-C6:0) (3OAR60), EC 1.1.1.100
   3-Oxohexanoyl-[acyl-carrier protein] + H+ + NADPH ⇌ (R)-3-Hydroxyhexanoyl-[acyl-carrier protein] + NADP+  (cytosol)
   Genes: ERR1022465.contigs.RAST.CDS.3044 or ERR1022465.contigs.RAST.CDS.2298 or ERR1022465.contigs.RAST.CDS.968

69. 6-methyl-heptanoyl-ACPmalonyl-[acyl-carrier-protein] C-acyltransferase (decarboxylating) (3OAS6M7), EC 2.3.1.41
   6-methyl-heptanoyl-ACP + H+ + Malonyl-[acyl-carrier protein] → 8-methyl-3-oxo-nonanoyl-ACP + acyl carrier protein + CO2  (cytosol)
   Genes: ERR1022465.contigs.RAST.CDS.965 and ERR1022465.contigs.RAST.CDS.970

70. 8-methyl-3-oxo-nonanoyl-ACPNADP+ oxidoreductase (3OAR8M9), EC 1.1.1.100
   8-methyl-3-oxo-nonanoyl-ACP + H+ + NADPH ⇌ 8-methyl-3-hydroxy-nonanoyl-ACP + NADP+  (cytosol)
   Genes: ERR1022465.contigs.RAST.CDS.2298 or ERR1022465.contigs.RAST.CDS.968 or ERR1022465.contigs.RAST.CDS.3044

71. 3-oxoacyl-[acyl-carrier-protein] synthase (n-C8:0) (3OAS80), EC 2.3.1.41
   H+ + Hexanoyl-ACP (n-C6:0ACP) + Malonyl-[acyl-carrier protein] → 3-Oxooctanoyl-[acyl-carrier protein] + acyl carrier protein + CO2  (cytosol)
   Genes: ERR1022465.contigs.RAST.CDS.970 and ERR1022465.contigs.RAST.CDS.965

72. 3-oxoacyl-[acyl-carrier-protein] reductase (n-C8:0) (3OAR80), EC 1.1.1.100
   3-Oxooctanoyl-[acyl-carrier protein] + H+ + NADPH ⇌ (R)-3-Hydroxyoctanoyl-[acyl-carrier protein] + NADP+  (cytosol)
   Genes: ERR1022465.contigs.RAST.CDS.968 or ERR1022465.contigs.RAST.CDS.2298 or ERR1022465.contigs.RAST.CDS.3044

73. 8-methyl-nonanoyl-ACPmalonyl-[acyl-carrier-protein] C-acyltransferase (decarboxylating) (3OAS8M9), EC 2.3.1.41
   8-methyl-nonanoyl-ACP + H+ + Malonyl-[acyl-carrier protein] → 10-methyl-3-oxo-undecanoyl-ACP + acyl carrier protein + CO2  (cytosol)
   Genes: ERR1022465.contigs.RAST.CDS.965 and ERR1022465.contigs.RAST.CDS.970

74. 10-methyl-3-oxo-undecanoyl-ACPNADP+ oxidoreductase (3OAR10M11), EC 1.1.1.100
   10-methyl-3-oxo-undecanoyl-ACP + H+ + NADPH ⇌ 10-methyl-3-hydroxy-undecanoyl-ACP + NADP+  (cytosol)
   Genes: ERR1022465.contigs.RAST.CDS.2298 or ERR1022465.contigs.RAST.CDS.968 or ERR1022465.contigs.RAST.CDS.3044

75. beta-ketoacyl-ACP synthase (KAS14), EC 2.3.1.41
   Acetyl-ACP + H+ + Malonyl-[acyl-carrier protein] → acyl carrier protein + Acetoacetyl-ACP + CO2  (cytosol)
   Genes: ERR1022465.contigs.RAST.CDS.970 and ERR1022465.contigs.RAST.CDS.965

76. 3-oxoacyl-[acyl-carrier-protein] reductase (n-C4:0) (3OAR40), EC 1.1.1.100
   Acetoacetyl-ACP + H+ + NADPH ⇌ (3R)-3-Hydroxyacyl-[acyl-carrier protein] + NADP+  (cytosol)
   Genes: ERR1022465.contigs.RAST.CDS.3044 or ERR1022465.contigs.RAST.CDS.2298 or ERR1022465.contigs.RAST.CDS.968

Genes: ERR1022465.contigs.RAST.CDS.968, ERR1022465.contigs.RAST.CDS.2298, ERR1022465.contigs.RAST.CDS.3044, ERR1022465.contigs.RAST.CDS.965, ERR1022465.contigs.RAST.CDS.970